Riboflavin metabolism in an organism or community that the file does not name
Subsystem of SRR9206338.asm1 (Gibbons-Lab/2021_microbiome_course_data), a genome-scale metabolic model of an organism or community that the file does not name. It holds 3 reactions and 4 genes.
The model file names no subsystems; reactions are grouped by the subsystem or pathway that their identifiers have in BiGG, VMH, KEGG or MetaCyc, so a group may be only a fragment of its pathway.

- FMN C17H19N4O9P + H2O → Phosphate + Riboflavin C17H20N4O6 in the cytosol. Acid phosphatase (FMN) (EC 3.1.3.102, 3.1.3.2), encoded by k141_49_55 or k141_71_192.
- GTP + 3 H2O → 2 5 Diamino 6 hydroxy 4 5 phosphoribosylamino pyrimidine + Formate + 2 H+ + Diphosphate in the cytosol. GTP cyclohydrolase II, encoded by k141_19_81.
- 2 5 Diamino 6 hydroxy 4 5 phosphoribosylamino pyrimidine + H2O + H+ → 5-Amino-6-(5'-phosphoribosylamino)uracil + Ammonium in the cytosol. Diaminohydroxyphosphoribosylaminopyrimidine deaminase, encoded by k141_65_35.